Tyrosine, Tryptophan, and Phenylalanine Metabolism in an organism or community that the file does not name
Subsystem of E3M09 (sirno/niche_expansion_data), a genome-scale metabolic model of an organism or community that the file does not name. It holds 20 reactions and 23 genes.
The model file names no subsystems; reactions are grouped by the subsystem or pathway that their identifiers have in BiGG, VMH, KEGG or MetaCyc, so a group may be only a fragment of its pathway.

1. 3-deoxy-D-arabino-heptulosonate 7-phosphate synthetase (DDPA), EC 2.5.1.54
   D-Erythrose 4-phosphate + H2O + Phosphoenolpyruvate => 2-Dehydro-3-deoxy-D-arabino-heptonate 7-phosphate + Phosphate  (cytosol)
   Genes: SEED_fig_6666666_304732_peg_1309

2. 3-dehydroquinate synthase (DHQS), EC 4.2.3.4
   2-Dehydro-3-deoxy-D-arabino-heptonate 7-phosphate => 3-Dehydroquinate + Phosphate  (cytosol)
   Genes: SEED_fig_6666666_304732_peg_121 or SEED_fig_6666666_304732_peg_777

3. 3-dehydroquinate dehydratase, irreversible (DHQTi), EC 4.2.1.10
   3-Dehydroquinate => 3-Dehydroshikimate + H2O  (cytosol)
   Genes: SEED_fig_6666666_304732_peg_26

4. Shikimate dehydrogenase (SHK3Dr), EC 1.1.1.282
   3-Dehydroshikimate + H+ + NADPH <=> NADP+ + Shikimate  (cytosol)
   Genes: SEED_fig_6666666_304732_peg_3467

5. Shikimate kinase (SHKK), EC 2.7.1.71
   ATP + Shikimate => ADP + H+ + Shikimate 5-phosphate  (cytosol)
   Genes: SEED_fig_6666666_304732_peg_1425 or SEED_fig_6666666_304732_peg_776

6. 3-phosphoshikimate 1-carboxyvinyltransferase (PSCVT), EC 2.5.1.19
   Phosphoenolpyruvate + Shikimate 5-phosphate <=> 5-O-(1-Carboxyvinyl)-3-phosphoshikimate + Phosphate  (cytosol)
   Genes: SEED_fig_6666666_304732_peg_1346 or SEED_fig_6666666_304732_peg_2669

7. Chorismate synthase (CHORS), EC 4.2.3.5
   5-O-(1-Carboxyvinyl)-3-phosphoshikimate => Chorismate + Phosphate  (cytosol)
   Genes: SEED_fig_6666666_304732_peg_2471

8. Anthranilate synthase (ANS), EC 4.1.3.27
   Chorismate + L-Glutamine => Anthranilate + L-Glutamate + H+ + Pyruvate  (cytosol)
   Genes: SEED_fig_6666666_304732_peg_3640 or SEED_fig_6666666_304732_peg_3641 or SEED_fig_6666666_304732_peg_3803 or (SEED_fig_6666666_304732_peg_3640 and SEED_fig_6666666_304732_peg_3641)

9. Anthranilate phosphoribosyltransferase (ANPRT), EC 2.4.2.18
   Anthranilate + 5-Phospho-alpha-D-ribose 1-diphosphate => Diphosphate + N-(5-Phospho-D-ribosyl)anthranilate  (cytosol)
   Genes: SEED_fig_6666666_304732_peg_3640 or SEED_fig_6666666_304732_peg_3802 or SEED_fig_6666666_304732_peg_3803

10. Phosphoribosylanthranilate isomerase (irreversible) (PRAIi), EC 5.3.1.24
   N-(5-Phospho-D-ribosyl)anthranilate => 1-(2-Carboxyphenylamino)-1-deoxy-D-ribulose 5-phosphate  (cytosol)
   Genes: SEED_fig_6666666_304732_peg_2487

11. Indole-3-glycerol-phosphate synthase (IGPS), EC 4.1.1.48
   1-(2-Carboxyphenylamino)-1-deoxy-D-ribulose 5-phosphate + H+ => C'-(3-Indolyl)-glycerol 3-phosphate + CO2 + H2O  (cytosol)
   Genes: SEED_fig_6666666_304732_peg_3641 or SEED_fig_6666666_304732_peg_3801

12. Tryptophan synthase (indoleglycerol phosphate) (TRPS1), EC 4.2.1.20
   C'-(3-Indolyl)-glycerol 3-phosphate + L-Serine => Glyceraldehyde 3-phosphate + H2O + L-Tryptophan  (cytosol)
   Genes: SEED_fig_6666666_304732_peg_2489 or (SEED_fig_6666666_304732_peg_2488 and SEED_fig_6666666_304732_peg_2489)

13. Tryptophan synthase (indoleglycerol phosphate) (TRPS3), EC 4.2.1.20
   C'-(3-Indolyl)-glycerol 3-phosphate => Glyceraldehyde 3-phosphate + Indole  (cytosol)
   Genes: SEED_fig_6666666_304732_peg_2489

14. Tryptophan synthase (indole) (TRPS2), EC 4.2.1.20
   Indole + L-Serine => H2O + L-Tryptophan  (cytosol)
   Genes: SEED_fig_6666666_304732_peg_2488

15. Phenylalanine transaminase (PHETA1), EC 2.6.1.9
   2-Oxoglutarate + L-Phenylalanine <=> L-Glutamate + Phenylpyruvate  (cytosol)
   Genes: SEED_fig_6666666_304732_peg_1751 or SEED_fig_6666666_304732_peg_1755 or SEED_fig_6666666_304732_peg_3844 or SEED_fig_6666666_304732_peg_751

16. Tyrosine transaminase (TYRTA), EC 2.6.1.1, 2.6.1.5, 2.6.1.57
   2-Oxoglutarate + L-Tyrosine <=> 3-(4-Hydroxyphenyl)pyruvate + L-Glutamate  (cytosol)
   Genes: SEED_fig_6666666_304732_peg_1755 or SEED_fig_6666666_304732_peg_3844

17. Indolepyruvate ferredoxin oxidoreductase (phenylpyvurate) (IOR2b)
   CoA + Phenylpyruvate + Ferredoxin (oxidized form 4:2) <=> CO2 + H+ + Phenylacetyl-CoA + Ferredoxin (reduced form 4:2)  (cytosol)

18. Chorismate mutase (CHORM), EC 5.4.99.5
   Chorismate => Prephenate  (cytosol)
   Genes: SEED_fig_6666666_304732_peg_1347

19. Prephenate dehydrogenase (PPND), EC 1.3.1.12
   NAD+ + Prephenate => 3-(4-Hydroxyphenyl)pyruvate + CO2 + NADH  (cytosol)
   Genes: SEED_fig_6666666_304732_peg_1346

20. Prephenate dehydratase (PPNDH), EC 4.2.1.91
   H+ + Prephenate => CO2 + H2O + Phenylpyruvate  (cytosol)
   Genes: SEED_fig_6666666_304732_peg_1347

Genes: SEED_fig_6666666_304732_peg_3640, SEED_fig_6666666_304732_peg_3802, SEED_fig_6666666_304732_peg_3803, SEED_fig_6666666_304732_peg_3641, SEED_fig_6666666_304732_peg_1347, SEED_fig_6666666_304732_peg_2471, SEED_fig_6666666_304732_peg_1309, SEED_fig_6666666_304732_peg_121, SEED_fig_6666666_304732_peg_777, SEED_fig_6666666_304732_peg_26, SEED_fig_6666666_304732_peg_3801, SEED_fig_6666666_304732_peg_1751, SEED_fig_6666666_304732_peg_1755, SEED_fig_6666666_304732_peg_3844, SEED_fig_6666666_304732_peg_751, SEED_fig_6666666_304732_peg_1346, SEED_fig_6666666_304732_peg_2487, SEED_fig_6666666_304732_peg_2669, SEED_fig_6666666_304732_peg_3467, SEED_fig_6666666_304732_peg_1425, SEED_fig_6666666_304732_peg_776, SEED_fig_6666666_304732_peg_2489, SEED_fig_6666666_304732_peg_2488